One subsystem of AGORA2 Capnocytophaga ochracea F0287, a genome-scale metabolic model of Capnocytophaga ochracea F0287, version 2.01: 8 reactions and 23 genes.

- 2-Dehydro-3-deoxy-D-galactonate 6-phosphate <-> Glyceraldehyde 3-phosphate + Pyruvate in the cytosol. 2-dehydro-3-deoxy-6-phosphogalactonate aldolase (EC 4.1.2.21), encoded by HMPREF1977_RS09080 or WP_002674749.1.
- 3-Ketolactose + H2O <-> 3-Keto-beta-D-galactose + beta D-glucose in the cytosol. 3-Ketolactose galactohydrolase, encoded by HMPREF1977_RS08975 or HMPREF1977_RS10600 or WP_002674005.1 or WP_002674695.1 or HMPREF1977_RS08965 or WP_002674687.1 or HMPREF1977_RS08995 or HMPREF1977_RS05200 or WP_002671677.1 or HMPREF1977_RS07205 or WP_002673071.1 or HMPREF1977_RS01990.
- H2O + Lactose -> D-Galactose + D-glucose in the cytosol. b-galactosidase (EC 3.2.1.23), encoded by (HMPREF1977_RS08995 or HMPREF1977_RS05200 or WP_002671677.1 or WP_002674687.1 or HMPREF1977_RS01990 or HMPREF1977_RS07205 or WP_002673071.1 or HMPREF1977_RS08975 or HMPREF1977_RS10600 or HMPREF1977_RS08965 or WP_002674005.1 or WP_002674695.1) or (HMPREF1977_RS01990 or WP_002673071.1 or HMPREF1977_RS07205 or WP_002671677.1 or HMPREF1977_RS08995 or HMPREF1977_RS05200 or WP_002674687.1 or HMPREF1977_RS08965 or WP_002674695.1 or WP_002674005.1 or HMPREF1977_RS10600 or HMPREF1977_RS08975).
- ATP + D-Galactose -> ADP + D-galactopyranose 1-phosphate + H+ in the cytosol. Galactokinase (EC 2.7.1.6), encoded by HMPREF1977_RS00380 or WP_002670984.1.
- D-galactopyranose 1-phosphate + H+ + UTP <-> Diphosphate + UDP-D-galactose(2-) in the cytosol. Galactose-1-Phosphate Uridylyltransferase (EC 2.7.7.10, 2.7.7.64), encoded by WP_002670981.1 or HMPREF1977_RS00370.
- UDPglucose <-> UDP-D-galactose(2-) in the cytosol. UDPglucose 4-Epimerase (EC 5.1.3.2), encoded by WP_002674917.1 or HMPREF1977_RS10480 or WP_002674489.1 or HMPREF1977_RS08580.
- D-galactopyranose 1-phosphate + UDPglucose <-> D-Glucose 1-phosphate + UDP-D-galactose(2-) in the cytosol. UDPglucose-Hexose-1-Phosphate Uridylyltransferase (EC 2.7.7.12), no gene assigned.
- 1,4-Lactone + H2O <-> 4-Hydroxyacid + H+ in the cytosol. 1,4-Lactone hydroxyacylhydrolase, encoded by WP_002674719.1.

Genes: HMPREF1977_RS09080, WP_002674749.1, HMPREF1977_RS00380, WP_002670984.1, WP_002670981.1, HMPREF1977_RS00370, HMPREF1977_RS08975, HMPREF1977_RS10600, WP_002674005.1, WP_002674695.1, HMPREF1977_RS08965, WP_002674687.1, HMPREF1977_RS08995, HMPREF1977_RS05200, WP_002671677.1, HMPREF1977_RS07205, WP_002673071.1, HMPREF1977_RS01990, WP_002674719.1, WP_002674917.1, HMPREF1977_RS10480, WP_002674489.1, HMPREF1977_RS08580

Subsystem: Galactose metabolism